# 1-Acyl-sn-glycero-3-phosphoethanolamine (N-C18:0) metabolism (SMP0700726)

Organism: Weissella cibaria
Category: Metabolite Pathway / Metabolic
Propagated by homology from SMP0653491

## Description
The metabolism of 1-Acyl-sn-glycero-3-phosphoethanolamine compounds represents a tightly coordinated sequence of biosynthetic and degradative processes that connect lipid metabolism with central carbon pathways such as glycolysis. The pathway typically begins with the formation of glycerol 3-phosphate, generated through the NADPH-dependent reduction of dihydroxyacetone phosphate (DHAP) by glycerol-3-phosphate dehydrogenase, linking the lipid pathway to glycolytic intermediates. This glycerol 3-phosphate then serves as a foundational scaffold for phospholipid biosynthesis. In the first acylation step, glycerol-3-phosphate acyltransferase transfers an acyl group from a corresponding acyl-CoA (such as lauroyl-, myristoyl-, or palmitoyl-CoA) to the sn-1 position, producing a lysophosphatidic acid (LysoPA) species. A second acyl chain, typically unsaturated, is added at the sn-2 position by 1-acylglycerol-3-phosphate O-acyltransferase, forming a fully acylated phosphatidic acid (PA). This PA is then activated by CDP-diglyceride synthetase using cytidine triphosphate (CTP) to yield CDP-diacylglycerol (CDP-DG), a key intermediate in the biosynthesis of phospholipids. Through the action of phosphatidylserine synthase, L-serine is incorporated to form phosphatidylserine (PS), which is subsequently decarboxylated by phosphatidylserine decarboxylase to produce phosphatidylethanolamine (PE). This PE can then undergo N-acylation of its ethanolamine headgroup, catalyzed by phospholipase A1, which transfers an additional acyl group (often saturated) from an acyl-CoA to form 1-Acyl-sn-glycero-3-phosphoethanolamine (N-acyl-PE). At this point, the N-acyl-PE molecule may function as a membrane-associated signaling or structural lipid. However, it can also be routed back into central metabolism. Glycerophosphoryl diester phosphodiesterase hydrolyzes the compound to yield 1-acyl-sn-glycerol 3-phosphate, ethanolamine, and a proton. The liberated ethanolamine is further catabolized by ethanolamine ammonia-lyase, which converts it into acetaldehyde and ammonia. Acetaldehyde is then oxidized by acetaldehyde dehydrogenase in the presence of NAD⁺ and Coenzyme A to form acetyl-CoA, a core metabolic intermediate that feeds directly into the TCA cycle or glycolysis via the acetyl-CoA.